One subsystem of Path2Models BMID000000141868, a genome-scale metabolic model of Microlunatus phosphovorus (strain ATCC 700054 / DSM 10555 / JCM 9379 / NBRC 101784 / NCIMB 13414 / VKM Ac-1990 / NM-1): 26 reactions and 29 genes.
The model assigns no subsystems; reactions are grouped by the KEGG pathway of their KEGG reaction, so a group may be only a fragment of its pathway. Arrows are two-way because the pipeline did not curate directions.

1. 5,10-Methylenetetrahydrofolate:dUMP C-methyltransferase, EC 2.1.1.45
   (6R)-5,10-methylenetetrahydrofolate + dUMP <=> dTMP + dihydrofolate(2-)  (intracellular)
   Genes: MLP_38780 or MetaCyc_GHBY_3905_MONOMER

2. 5,6,7,8-tetrahydrofolate:NAD+ oxidoreductase, EC 1.5.1.3
   H(+) + NADH(2-) + dihydrofolate(2-) <=> (6S)-5,6,7,8-tetrahydrofolate + NAD(+)  (intracellular)
   Genes: MLP_38770

3. dihydrofolate:NAD+ oxidoreductase, EC 1.5.1.3
   H(+) + NADH(2-) + folate <=> dihydrofolate(2-) + NAD(+)  (intracellular)
   Genes: MLP_38770

4. 5,6,7,8-tetrahydrofolate:NADP+ oxidoreductase, EC 1.5.1.3
   H(+) + dihydrofolate(2-) + NADPH <=> NADP(+) + (6S)-5,6,7,8-tetrahydrofolate  (intracellular)
   Genes: MLP_38770 or MetaCyc_GHBY_3904_MONOMER

5. dihydrofolate:NADP+ oxidoreductase, EC 1.5.1.3
   H(+) + NADPH + folate <=> dihydrofolate(2-) + NADP(+)  (intracellular)
   Genes: MLP_38770

6. 5-methyltetrahydrofolate:NADP+ oxidoreductase, EC 1.5.1.20, 1.7.99.5
   H(+) + (6R)-5,10-methylenetetrahydrofolate + NADPH <=> 5-methyltetrahydrofolate(2-) + NADP(+)  (intracellular)
   Genes: MLP_41480

7. 5-Methyltetrahydrofolate:L-homocysteine S-methyltransferase, EC 2.1.1.13, 2.1.1.14
   L-methionine zwitterion + (6S)-5,6,7,8-tetrahydrofolate <=> homocysteine zwitterion + 5-methyltetrahydrofolate(2-)  (intracellular)
   Genes: MLP_26220 or MLP_24460 or MLP_51640 or MetaCyc_GHBY_2644_MONOMER

8. 5-methyltetrahydrofolate:NAD+ oxidoreductase, EC 1.5.1.20
   H(+) + NADH(2-) + (6R)-5,10-methylenetetrahydrofolate <=> 5-methyltetrahydrofolate(2-) + NAD(+)  (intracellular)
   Genes: MLP_41480 or MetaCyc_GHBY_4176_MONOMER

9. 5-methyltetrahydrofolate:ferredoxin oxidoreductase, EC 1.5.7.1
   2 H(+) + 2 reduced ferredoxin + (6R)-5,10-methylenetetrahydrofolate <=> 2 oxidized ferredoxin + 5-methyltetrahydrofolate(2-)  (intracellular)
   Genes: MLP_41480

10. Trimethylsulfonium:tetrahydrofolate N-methyltransferase, EC 2.1.1.19
   H(+) + 5-methyltetrahydrofolate(2-) + dimethyl sulfide <=> trimethylsulfonium + (6S)-5,6,7,8-tetrahydrofolate  (intracellular)

11. 10-Formyltetrahydrofolate:5'-phosphoribosylglycinamide formyltransferase, EC 2.1.2.2
   H(+) + N(2)-formyl-N(1)-(5-phospho-D-ribosyl)glycinamide(2-) + (6S)-5,6,7,8-tetrahydrofolate <=> 10-formyltetrahydrofolate(2-) + N(1)-(5-phospho-D-ribosyl)glycinamide(1-)  (intracellular)
   Genes: MLP_12570 or MLP_12580 or MLP_25560 or MetaCyc_GHBY_1269_MONOMER

12. 10-Formyltetrahydrofolate:5'-phosphoribosyl-5-amino-4-imidazolecarboxamide formyltransferase, EC 2.1.2.3
   10-formyltetrahydrofolate(2-) + 5-amino-1-(5-phospho-D-ribosyl)imidazole-4-carboxamide(2-) <=> 5-formamido-1-(5-phospho-D-ribosyl)imidazole-4-carboxamide(2-) + (6S)-5,6,7,8-tetrahydrofolate  (intracellular)
   Genes: MLP_12580 or MLP_25560 or MLP_12570 or MetaCyc_GHBY_1270_MONOMER or MetaCyc_GHBY_2577_MONOMER

13. 5,10-Methylenetetrahydrofolate:glycine hydroxymethyltransferase, EC 2.1.2.1
   (6R)-5,10-methylenetetrahydrofolate + H2O + glycine <=> L-serine + (6S)-5,6,7,8-tetrahydrofolate  (intracellular)
   Genes: MLP_15910 or MLP_20750 or MLP_47200 or MLP_42150 or MetaCyc_GHBY_1603_MONOMER or MetaCyc_GHBY_2093_MONOMER or MetaCyc_GHBY_4748_MONOMER

14. S-aminomethyldihydrolipoylprotein:(6S)-tetrahydrofolate aminomethyltransferase (ammonia-forming), EC 2.1.2.10
   NH4(+) + dihydrolipoylprotein + (6R)-5,10-methylenetetrahydrofolate <=> (6S)-5,6,7,8-tetrahydrofolate + S(8)-aminomethyldihydrolipoylprotein  (intracellular)
   Genes: MLP_42150 or MLP_15910 or MLP_20750 or MLP_47200

15. 10-Formyltetrahydrofolate amidohydrolase, EC 3.5.1.10
   H2O + 10-formyltetrahydrofolate(2-) <=> H(+) + formate + (6S)-5,6,7,8-tetrahydrofolate  (intracellular)
   Genes: MLP_04490 or MetaCyc_GHBY_451_MONOMER

16. Formate:tetrahydrofolate ligase (ADP-forming), EC 3.5.4.9, 6.3.4.3
   ATP + formate + (6S)-5,6,7,8-tetrahydrofolate <=> 10-formyltetrahydrofolate(2-) + ADP + phosphate  (intracellular)
   Genes: MLP_12570 or MLP_12580 or MLP_25560 or MetaCyc_GHBY_1271_MONOMER

17. 5,10-Methenyltetrahydrofolate 5-hydrolase (decyclizing), EC 3.5.4.9, 6.3.4.3
   H2O + (6R)-5,10-methenyltetrahydrofolate <=> H(+) + 10-formyltetrahydrofolate(2-)  (intracellular)
   Genes: MLP_12590 or MetaCyc_GHBY_1271_MONOMER

18. 10-Formyltetrahydrofolate:L-methionyl-tRNA N-formyltransferase, EC 2.1.2.9
   (6S)-5,6,7,8-tetrahydrofolate + N-formylmethionyl-tRNA(fMet) <=> 10-formyltetrahydrofolate(2-) + Met-tRNA(Met)  (intracellular)
   Genes: MLP_26270

19. R04326, EC 2.1.2.2
   H2O + N(1)-(5-phospho-D-ribosyl)glycinamide(1-) + (6R)-5,10-methenyltetrahydrofolate <=> 2 H(+) + N(2)-formyl-N(1)-(5-phospho-D-ribosyl)glycinamide(2-) + (6S)-5,6,7,8-tetrahydrofolate  (intracellular)
   Genes: MLP_12570

20. 5,6,7,8-tetrahydrofolate:NAD+ oxidoreductase, EC 1.5.1.3
   2 H(+) + 2 NADH(2-) + folate <=> (6S)-5,6,7,8-tetrahydrofolate + 2 NAD(+)  (intracellular)
   Genes: MLP_38770

21. 5,10-methylenetetrahydrofolate:NAD+ oxidoreductase, EC 1.5.1.15, 1.5.1.5
   (6R)-5,10-methylenetetrahydrofolate + NAD(+) <=> NADH(2-) + (6R)-5,10-methenyltetrahydrofolate  (intracellular)
   Genes: MLP_12590 or MetaCyc_GHBY_1271_MONOMER

22. 5,10-methylenetetrahydrofolate:NADP+ oxidoreductase, EC 1.5.1.5
   (6R)-5,10-methylenetetrahydrofolate + NADP(+) <=> (6R)-5,10-methenyltetrahydrofolate + NADPH  (intracellular)
   Genes: MLP_12590 or MetaCyc_GHBY_1271_MONOMER

23. 5-Formyltetrahydrofolate cyclo-ligase (ADP-forming), EC 6.3.3.2
   H(+) + ATP + 5-Formyltetrahydrofolate <=> H(+) + (6R)-5,10-methenyltetrahydrofolate + ADP + phosphate  (intracellular)
   Genes: MLP_45750

24. S-Aminomethyldihydrolipoylprotein:(6S)-tetrahydrofolate aminomethyltransferase (ammonia-forming), EC 2.1.2.10
   H2O + (6R)-5,10-methenyltetrahydrofolate <=> H(+) + 5-Formyltetrahydrofolate  (intracellular)
   Genes: MLP_42150

25. 5,6,7,8-tetrahydrofolate:NADP+ oxidoreductase, EC 1.5.1.3
   2 H(+) + 2 NADPH + folate <=> 2 NADP(+) + (6S)-5,6,7,8-tetrahydrofolate  (intracellular)
   Genes: MLP_38770

26. 5,10-Methylenetetrahydrofolate:D-alanine 2-hydroxymethyltransferase, EC 2.1.2.7
   D-alanine zwitterion + (6R)-5,10-methylenetetrahydrofolate + H2O <=> 2-methylserine zwitterion + (6S)-5,6,7,8-tetrahydrofolate  (intracellular)
   Genes: MLP_15910 or MLP_20750 or MLP_42150 or MLP_47200

Genes: MLP_12570, MLP_12580, MLP_25560, MetaCyc_GHBY_1269_MONOMER, MetaCyc_GHBY_1270_MONOMER, MetaCyc_GHBY_2577_MONOMER, MLP_38780, MetaCyc_GHBY_3905_MONOMER, MLP_15910, MLP_20750, MLP_47200, MLP_42150, MetaCyc_GHBY_1603_MONOMER, MetaCyc_GHBY_2093_MONOMER, MetaCyc_GHBY_4748_MONOMER, MLP_26220, MLP_24460, MLP_51640, MetaCyc_GHBY_2644_MONOMER, MLP_04490, MetaCyc_GHBY_451_MONOMER, MLP_38770, MetaCyc_GHBY_3904_MONOMER, MLP_41480, MetaCyc_GHBY_4176_MONOMER, MLP_12590, MetaCyc_GHBY_1271_MONOMER, MLP_45750, MLP_26270

Subsystem: One carbon pool by folate